Nucleotide interconversion in Propionibacterium acidifaciens DSM 21887
Subsystem of AGORA2 Propionibacterium acidifaciens DSM 21887, a genome-scale metabolic model of Propionibacterium acidifaciens DSM 21887, version 2.01. It holds 33 reactions and 21 genes.
Reactions are grouped by the subsystem they have in other AGORA2 strains.

1. Adenylate Kinase (ADK1), EC 2.7.4.3
   AMP + ATP <=> 2 ADP  (cytoplasm)
   Genes: K336_RS0101800
   Rhea 12976; KEGG R00127; MetaNetX MNXR95450

2. ADPribose Diphosphatase (ADPRDP), EC 3.6.1.13
   ADPribose + H2O => AMP + 2 H+ + alpha-D-Ribose 5-phosphate  (cytoplasm)
   Genes: K336_RS0111330
   MetaNetX MNXR95480

3. Adenylosuccinate Synthase (ADSS), EC 6.3.4.4
   L-aspartate + GTP + IMP => N6-(1,2-Dicarboxyethyl)-AMP + GDP + 2 H+ + phosphate  (cytoplasm)
   Genes: K336_RS0103220
   Rhea 15756; KEGG R01135; MetaNetX MNXR95495

4. 3, 5-Bisphosphate Nucleotidase (BPNT), EC 3.1.3.7, 3.1.3.97
   H2O + adenosine 3,5-bismonophosphate(4-) => AMP + phosphate  (cytoplasm)
   Rhea 10043; KEGG R00188; MetaNetX MNXR96321

5. ITPcytidine 5-phosphotransferase (CYTDK3), EC 2.7.4.14
   Cytidine + ITP(3-) => CMP + H+ + IDP(3-)  (cytoplasm)
   Genes: K336_RS0101085
   MetaNetX MNXR73711

6. Cytidylate Kinase (CMP) (CYTK1), EC 2.7.4.14, 2.7.4.25
   ATP + CMP <=> ADP + CDP  (cytoplasm)
   Genes: K336_RS0101085
   Rhea 11603; KEGG R00512; MetaNetX MNXR97047

7. Nucleoside-Diphosphate Kinase (ATP:CDP) (NDPK3), EC 2.7.4.6
   ATP + CDP <=> ADP + CTP  (cytoplasm)
   Rhea 25240; KEGG R00570; MetaNetX MNXR101936

8. ribonucleoside-triphosphate reductase (CTP) (RNTR3), EC 1.17.4.2
   CTP + Reduced thioredoxin => dCTP + H2O + Oxidized thioredoxin  (cytoplasm)
   Genes: K336_RS13205
   KEGG R02022; MetaNetX MNXR104076

9. Nucleoside-Diphosphate Kinase (ATP:dCDP) (NDPK7), EC 2.7.4.6
   ATP + dCDP <=> ADP + dCTP  (cytoplasm)
   Rhea 27681; KEGG R02326; MetaNetX MNXR101939

10. Cytidylate Kinase (dCMP) (CYTK2), EC 2.7.4.13, 2.7.4.14, 2.7.4.25
   ATP + dCMP <=> ADP + dCDP  (cytoplasm)
   Genes: K336_RS0101085
   Rhea 25097; KEGG R01665; MetaNetX MNXR97053

11. Deoxyadenosine Deaminase (DADA), EC 3.5.4.4
   2-deoxyadenosine + H2O + H+ => Deoxyinosine + Ammonium  (cytoplasm)
   Genes: K336_RS0103730
   Rhea 28193; KEGG R02556; MetaNetX MNXR97076

12. Deoxyguanylate Kinase (dGMP:ATP) (DGK1), EC 2.7.4.12, 2.7.4.13, 2.7.4.8
   ATP + dGMP <=> ADP + dGDP  (cytoplasm)
   Genes: K336_RS0101180
   Rhea 12700; KEGG R02090; MetaNetX MNXR97320

13. Guanosine ribohydrolase (GNNUC), EC 3.2.2.1
   Guanosine + H2O => Guanine + D-ribose  (cytoplasm)
   Genes: K336_RS0101625 or K336_RS13635 or K336_RS14055
   MetaNetX MNXR69180

14. IMP Dehydrogenase (IMPD), EC 1.1.1.205
   H2O + IMP + NAD+ => H+ + NADH + Xanthosine 5-phosphate  (cytoplasm)
   Genes: K336_RS0110945 or K336_RS0102055 or K336_RS0102075
   Rhea 11711; KEGG R01130; MetaNetX MNXR100830

15. GMP Synthase (GMPS2), EC 6.3.5.2
   ATP + L-glutamine + H2O + Xanthosine 5-phosphate => AMP + L-glutamate + GMP + 2 H+ + Diphosphate  (cytoplasm)
   Genes: K336_RS0107610 or K336_RS0102095
   Rhea 11683; KEGG R01231; MetaNetX MNXR100384

16. Guanylate Kinase (GMP:ATP) (GK1), EC 2.7.4.8
   ATP + GMP <=> ADP + GDP  (cytoplasm)
   Genes: K336_RS0101180
   Rhea 20783; KEGG R00332; MetaNetX MNXR100144

17. guanylate kinase (GMPdATP) (GK2), EC 2.7.4.8
   dATP + GMP <=> dADP + GDP  (cytoplasm)
   Genes: K336_RS0101180
   MetaNetX MNXR69139

18. ATP:AMP Phosphotransferase Ec:2.7.4.11 (r0345)
   ATP + dAMP(2-) <=> ADP + dADP  (cytoplasm)
   Genes: K336_RS0101800
   MetaNetX MNXR68634

19. Inosine hydrolase (INSH), EC 3.2.2.8
   H2O + Inosine => Hypoxanthine + D-ribose  (cytoplasm)
   Genes: K336_RS0101625 or K336_RS13635 or K336_RS14055
   MetaNetX MNXR69281

20. Nucleoside-Diphosphate Kinase (ATP:GDP) (NDPK1), EC 2.7.4.6
   ATP + GDP <=> ADP + GTP  (cytoplasm)
   Rhea 27689; KEGG R00330; MetaNetX MNXR96119

21. Nucleoside-Diphosphate Kinase (ATP:UDP) (NDPK2), EC 2.7.4.6
   ATP + UDP <=> ADP + UTP  (cytoplasm)
   Rhea 25101; KEGG R00156; MetaNetX MNXR101935

22. CTP Synthase (NH3) (CTPS1), EC 6.3.4.2
   ATP + Ammonium + UTP => ADP + CTP + 2 H+ + phosphate  (cytoplasm)
   Genes: K336_RS0111335
   Rhea 16600; KEGG R00571; MetaNetX MNXR96944

23. ribonucleoside-triphosphate reductase (UTP) (RNTR4), EC 1.17.4.2
   Reduced thioredoxin + UTP => dUTP + H2O + Oxidized thioredoxin  (cytoplasm)
   Genes: K336_RS13205
   KEGG R02023; MetaNetX MNXR104079

24. ribonucleoside-triphosphate reductase (ATP) (RNTR1), EC 1.17.4.2
   ATP + Reduced thioredoxin => dATP + H2O + Oxidized thioredoxin  (cytoplasm)
   Genes: K336_RS13205
   KEGG R02014; MetaNetX MNXR104070

25. ribonucleoside-triphosphate reductase (GTP) (RNTR2), EC 1.17.4.2
   GTP + Reduced thioredoxin => dGTP + H2O + Oxidized thioredoxin  (cytoplasm)
   Genes: K336_RS13205
   KEGG R02020; MetaNetX MNXR104073

26. Nucleoside triphosphate tripolyhydrolase (NTPTP1), EC 3.1.5.1
   dGTP + H2O => Deoxyguanosine + triphosphate(5-)  (cytoplasm)
   Genes: K336_RS0112710
   MetaNetX MNXR69563

27. adenylate kinase (Inorganic triphosphate) (ADK2), EC 2.7.4.3
   AMP + triphosphate(5-) <=> ADP + Diphosphate  (cytoplasm)
   Genes: K336_RS0101800
   MetaNetX MNXR480

28. Sulfate Adenylyltransferase (SADT), EC 2.7.7.4
   ATP + H+ + sulfate => 5-adenylyl sulfate(2-) + Diphosphate  (cytoplasm)
   Genes: K336_RS0106095 or K336_RS0106100
   KEGG R00529; MetaNetX MNXR104240

29. Thymidylate Synthase (TMDS), EC 2.1.1.45
   dUMP + 5,10-Methylenetetrahydrofolate => 7,8-Dihydrofolate + dTMP  (cytoplasm)
   Genes: K336_RS0108955
   KEGG R02101; MetaNetX MNXR104889

30. DTMP Kinase (DTMPK), EC 2.7.4.12, 2.7.4.13, 2.7.4.9
   ATP + dTMP => ADP + dTDP  (cytoplasm)
   Genes: K336_RS0106360
   Rhea 13520; KEGG R02094; MetaNetX MNXR97804

31. Nucleoside-Diphosphate Kinase (ATP:dTDP) (NDPK4), EC 2.7.4.6
   ATP + dTDP <=> ADP + dTTP  (cytoplasm)
   Rhea 27685; KEGG R02093; MetaNetX MNXR101937

32. UMP Kinase (UMPK), EC 2.7.4.14, 2.7.4.22, 2.7.4.4
   ATP + UMP <=> ADP + UDP  (cytoplasm)
   KEGG R00158; MetaNetX MNXR105118

33. Xanthosine hydrolase (XTSNH), EC 3.2.2.8
   H2O + xanthosine => D-ribose + Xanthine  (cytoplasm)
   Genes: K336_RS14055 or K336_RS13635 or K336_RS0101625
   MetaNetX MNXR70077

Genes: K336_RS0101800, K336_RS0111330, K336_RS0103220, K336_RS0111335, K336_RS0101085, K336_RS0103730, K336_RS0101180, K336_RS0106360, K336_RS0107610, K336_RS0102095, K336_RS0101625, K336_RS13635, K336_RS14055, K336_RS0110945, K336_RS0102055, K336_RS0102075, K336_RS0112710, K336_RS13205, K336_RS0106095, K336_RS0106100, K336_RS0108955